A KEGG organism pathway
Organism: Shewanella sedimentimangrovi (Prokaryotes > Bacteria > other Gammaproteobacteria > Shewanella)
Projected from a reference pathway through KEGG orthologs, so not all of it need apply to this organism.
Only part of this genome's gene assignments is listed here. (part 2 of 3)

Reaction sequence 15 (genes listed for only part of it):
(2) 1-Deoxy-D-xylulose 5-phosphate <=> 2-C-Methyl-D-erythritol 4-phosphate. 2-C-Methyl-D-erythritol 4-phosphate + NADP+ <=> 1-Deoxy-D-xylulose 5-phosphate + NADPH + H+ (R05688, EC 1.1.1.267). Catalysed by 1-deoxy-D-xylulose-5-phosphate reductoisomerase: ispC (JYB85_05630).
(3) 2-C-Methyl-D-erythritol 4-phosphate <=> 4-(Cytidine 5'-diphospho)-2-C-methyl-D-erythritol. 2-C-Methyl-D-erythritol 4-phosphate + CTP <=> 4-(Cytidine 5'-diphospho)-2-C-methyl-D-erythritol + Diphosphate (R05633, EC 2.7.7.60). Catalysed by 2-C-methyl-D-erythritol 4-phosphate cytidylyltransferase: ispD (JYB85_13025).
(4) 4-(Cytidine 5'-diphospho)-2-C-methyl-D-erythritol <=> 2-Phospho-4-(cytidine 5'-diphospho)-2-C-methyl-D-erythritol. 4-(Cytidine 5'-diphospho)-2-C-methyl-D-erythritol + ATP <=> 2-Phospho-4-(cytidine 5'-diphospho)-2-C-methyl-D-erythritol + ADP (R05634, EC 2.7.1.148). Catalysed by 4-diphosphocytidyl-2-C-methyl-D-erythritol kinase: ispE (JYB85_13435).
(5) 2-Phospho-4-(cytidine 5'-diphospho)-2-C-methyl-D-erythritol <=> 2-C-Methyl-D-erythritol 2,4-cyclodiphosphate. 2-Phospho-4-(cytidine 5'-diphospho)-2-C-methyl-D-erythritol <=> 2-C-Methyl-D-erythritol 2,4-cyclodiphosphate + CMP (R05637, EC 4.6.1.12). Catalysed by 2-C-methyl-D-erythritol 2,4-cyclodiphosphate synthase: ispF (JYB85_13020).
(6) 2-C-Methyl-D-erythritol 2,4-cyclodiphosphate <=> 1-Hydroxy-2-methyl-2-butenyl 4-diphosphate. 2-C-Methyl-D-erythritol 2,4-cyclodiphosphate + 2 Reduced ferredoxin <=> 1-Hydroxy-2-methyl-2-butenyl 4-diphosphate + H2O + 2 Oxidized ferredoxin (R08689, EC 1.17.7.1). Catalysed by (E)-4-hydroxy-3-methylbut-2-enyl-diphosphate synthase: ispG (JYB85_12465). Alternatively: 1-Hydroxy-2-methyl-2-butenyl 4-diphosphate + H2O + Oxidized flavodoxin <=> 2-C-Methyl-D-erythritol 2,4-cyclodiphosphate + Reduced flavodoxin (R10859, EC 1.17.7.3). Catalysed by (E)-4-hydroxy-3-methylbut-2-enyl-diphosphate synthase: ispG.
(7) 1-Hydroxy-2-methyl-2-butenyl 4-diphosphate <=> Isopentenyl diphosphate. 1-Hydroxy-2-methyl-2-butenyl 4-diphosphate + 2 Reduced ferredoxin + 2 H+ <=> Isopentenyl diphosphate + 2 Oxidized ferredoxin + H2O (R05884, EC 1.17.7.4). Catalysed by 4-hydroxy-3-methylbut-2-en-1-yl diphosphate reductase: ispH (JYB85_04410).
(8) Isopentenyl diphosphate <=> Dimethylallyl diphosphate. Reaction R01123.

Reaction sequence 16 (genes listed for only part of it):
(1) L-Aspartate <=> 4-Phospho-L-aspartate. Reaction R00480 (lysC, JYB85_12965, thrA, JYB85_16135), as in step 1 of reaction sequence 10.
(2) 4-Phospho-L-aspartate <=> L-Aspartate 4-semialdehyde. Reaction R02291 (JYB85_11310), as in step 2 of reaction sequence 10.
(3) L-Aspartate 4-semialdehyde <=> (2S,4S)-4-Hydroxy-2,3,4,5-tetrahydrodipicolinate. L-Aspartate 4-semialdehyde + Pyruvate <=> (2S,4S)-4-Hydroxy-2,3,4,5-tetrahydrodipicolinate + H2O (R10147, EC 4.3.3.7). Catalysed by 4-hydroxy-tetrahydrodipicolinate synthase: JYB85_08215.
(4) (2S,4S)-4-Hydroxy-2,3,4,5-tetrahydrodipicolinate <=> 2,3,4,5-Tetrahydrodipicolinate. 2,3,4,5-Tetrahydrodipicolinate + NAD+ + H2O <=> (2S,4S)-4-Hydroxy-2,3,4,5-tetrahydrodipicolinate + NADH + H+ (R04198, EC 1.17.1.8). Catalysed by 4-hydroxy-tetrahydrodipicolinate reductase: dapB (JYB85_13105). Alternatively: 2,3,4,5-Tetrahydrodipicolinate + NADP+ + H2O <=> (2S,4S)-4-Hydroxy-2,3,4,5-tetrahydrodipicolinate + NADPH + H+ (R04199, EC 1.17.1.8). Catalysed by 4-hydroxy-tetrahydrodipicolinate reductase: dapB.
(5) 2,3,4,5-Tetrahydrodipicolinate <=> LL-2,6-Diaminoheptanedioate. Reaction R07613.
(6) LL-2,6-Diaminoheptanedioate <=> meso-2,6-Diaminoheptanedioate (R02735, EC 5.1.1.7). Catalysed by diaminopimelate epimerase: dapF (JYB85_16950).
(7) meso-2,6-Diaminoheptanedioate <=> L-Lysine. meso-2,6-Diaminoheptanedioate <=> L-Lysine + CO2 (R00451, EC 4.1.1.20). Catalysed by diaminopimelate decarboxylase: lysA (JYB85_16955).

Reaction sequence 17 (genes listed for only part of it):
(1) L-Glutamyl-tRNA(Glu) <=> (S)-4-Amino-5-oxopentanoate. Reaction R04109 (hemA), as in step 2 of reaction sequence 1.
(2) (S)-4-Amino-5-oxopentanoate <=> 5-Aminolevulinate. Reaction R02272 (hemL), as in step 3 of reaction sequence 1.
(3) 5-Aminolevulinate <=> Porphobilinogen. Reaction R00036 (hemB), as in step 4 of reaction sequence 1.
(4) Porphobilinogen <=> Hydroxymethylbilane. Reaction R00084 (hemC), as in step 5 of reaction sequence 1.
(5) Hydroxymethylbilane <=> Uroporphyrinogen III. Reaction R03165 (JYB85_16980), as in step 6 of reaction sequence 1.
(6) Uroporphyrinogen III <=> Precorrin 2. 2 S-Adenosyl-L-methionine + Uroporphyrinogen III <=> 2 S-Adenosyl-L-homocysteine + Precorrin 2 (R03194, EC 2.1.1.107). Catalysed by uroporphyrin-III C-methyltransferase: cobA (JYB85_03165), cobA (JYB85_10740); uroporphyrin-III C-methyltransferase: JYB85_16985.
(7) Precorrin 2 <=> Sirohydrochlorin. Precorrin 2 + NAD+ <=> Sirohydrochlorin + NADH + H+ (R03947, EC 1.3.1.76). Catalysed by precorrin-2 dehydrogenase: JYB85_11490.
(8) Sirohydrochlorin <=> Siroheme. Reaction R02864.

Reaction sequence 18:
(1) L-Valine <=> 3-Methyl-2-oxobutanoic acid. Reaction R01214 (JYB85_17260), as in step 5 of reaction sequence 2.
(2) 3-Methyl-2-oxobutanoic acid <=> 2-Dehydropantoate. 5,10-Methylenetetrahydrofolate + 3-Methyl-2-oxobutanoic acid + H2O <=> Tetrahydrofolate + 2-Dehydropantoate (R01226, EC 2.1.2.11). Catalysed by 3-methyl-2-oxobutanoate hydroxymethyltransferase: panB (JYB85_14620).
(3) 2-Dehydropantoate <=> (R)-Pantoate. (R)-Pantoate + NADP+ <=> 2-Dehydropantoate + NADPH + H+ (R02472, EC 1.1.1.169). Catalysed by 2-dehydropantoate 2-reductase: JYB85_13380.
(4) New starting compound: L-Aspartate <=> beta-Alanine. L-Aspartate <=> beta-Alanine + CO2 (R00489, EC 4.1.1.11). Catalysed by aspartate 1-decarboxylase: panP (JYB85_06425).
(5) (R)-Pantoate + beta-Alanine <=> Pantothenate. ATP + (R)-Pantoate + beta-Alanine <=> AMP + Diphosphate + Pantothenate (R02473, EC 6.3.2.1). Catalysed by pantoate--beta-alanine ligase: JYB85_14625.

Reaction sequence 19 (genes listed for only part of it):
(1) Ammonia <=> L-Glutamine. ATP + L-Glutamate + Ammonia <=> ADP + Orthophosphate + L-Glutamine (R00253, EC 6.3.1.2). Catalysed by glutamine synthetase: JYB85_03585, glnA (JYB85_17755).
(2) L-Glutamine <=> Carbamoyl phosphate. 2 ATP + L-Glutamine + HCO3- + H2O <=> 2 ADP + Orthophosphate + L-Glutamate + Carbamoyl phosphate (R00575, EC 6.3.5.5). Catalysed by carbamoyl-phosphate synthase large subunit: carB (JYB85_13095); carbamoyl-phosphate synthase small subunit: carA (JYB85_13100).
(3) Carbamoyl phosphate <=> L-Citrulline. Carbamoyl phosphate + L-Ornithine <=> Orthophosphate + L-Citrulline (R01398, EC 2.1.3.3). Catalysed by ornithine carbamoyltransferase: JYB85_01315.
(4) L-Citrulline <=> N-(L-Arginino)succinate. ATP + L-Citrulline + L-Aspartate <=> AMP + Diphosphate + N-(L-Arginino)succinate (R01954, EC 6.3.4.5). Catalysed by argininosuccinate synthase: JYB85_01320.
(5) N-(L-Arginino)succinate <=> L-Arginine. N-(L-Arginino)succinate <=> Fumarate + L-Arginine (R01086, EC 4.3.2.1). Catalysed by argininosuccinate lyase: argH (JYB85_01325).
(6) L-Arginine <=> CO2 + Ammonia. Reaction R13308.

Reaction sequence 20 (genes listed for only part of it):
(1) D-Glucose 1-phosphate <=> ADP-glucose. ATP + D-Glucose 1-phosphate <=> Diphosphate + ADP-glucose (R00948, EC 2.7.7.27). Catalysed by glucose-1-phosphate adenylyltransferase: glgC (JYB85_05130).
(2) ADP-glucose <=> Amylose. ADP-glucose + Amylose <=> ADP + Amylose (R02421, EC 2.4.1.21). Catalysed by starch synthase: JYB85_05135.
(3) Amylose <=> Starch (R02110, EC 2.4.1.18). Catalysed by 1,4-alpha-glucan branching enzyme: glgB (JYB85_05115).
(4) Starch <=> Maltodextrin. Starch + n H2O <=> (n+1) Maltodextrin (R11261, EC 3.2.1.68). Catalysed by isoamylase: glgX (JYB85_05120).
(5) Maltodextrin <=> 1-alpha-D-[(1->4)-alpha-D-Glucosyl](n-1)-alpha-D-glucopyranoside. Reaction R01824.
(6) 1-alpha-D-[(1->4)-alpha-D-Glucosyl](n-1)-alpha-D-glucopyranoside <=> alpha,alpha-Trehalose. Reaction R11256.

Reaction sequence 21 (genes listed for only part of it):
(1) Dimethylallyl diphosphate + Isopentenyl diphosphate <=> Geranyl diphosphate. Dimethylallyl diphosphate + Isopentenyl diphosphate <=> Diphosphate + Geranyl diphosphate (R01658, EC 2.5.1.1). Catalysed by farnesyl diphosphate synthase: ispA (JYB85_05175).
(2) Geranyl diphosphate + Isopentenyl diphosphate <=> trans,trans-Farnesyl diphosphate. Geranyl diphosphate + Isopentenyl diphosphate <=> Diphosphate + trans,trans-Farnesyl diphosphate (R02003, EC 2.5.1.10). Catalysed by farnesyl diphosphate synthase: ispA.
(3) trans,trans-Farnesyl diphosphate + Isopentenyl diphosphate <=> Geranylgeranyl diphosphate. Reaction R02061.

Further reactions:
3-Oxo-OPC8-CoA <=> OPC6-CoA. OPC6-CoA + Acetyl-CoA <=> CoA + 3-Oxo-OPC8-CoA (R07891, EC 2.3.1.16). Catalysed by acetyl-CoA acyltransferase: fadA (JYB85_00090), fadI (JYB85_11395).
3-Oxo-OPC6-CoA <=> OPC4-CoA. OPC4-CoA + Acetyl-CoA <=> CoA + 3-Oxo-OPC6-CoA (R07895, EC 2.3.1.16). Catalysed by acetyl-CoA acyltransferase: fadA, fadI.
3-Oxo-OPC4-CoA <=> (+)-7-Isojasmonic acid CoA. (+)-7-Isojasmonic acid CoA + Acetyl-CoA <=> CoA + 3-Oxo-OPC4-CoA (R07899, EC 2.3.1.16). Catalysed by acetyl-CoA acyltransferase: fadA, fadI.
Acetyl-CoA <=> Acetoacetyl-CoA. 2 Acetyl-CoA <=> CoA + Acetoacetyl-CoA (R00238, EC 2.3.1.16, 2.3.1.9). Catalysed by acetyl-CoA C-acetyltransferase: JYB85_05945; acetyl-CoA acyltransferase: fadA, fadI.
trans-Anhydromevalonate 5-phosphate <=> Isopentenyl phosphate. trans-Anhydromevalonate 5-phosphate <=> Isopentenyl phosphate + CO2 (R12895, EC 4.1.1.126). Catalysed by flavin prenyltransferase: JYB85_14650.
2-Phosphoglycolate <=> Glycolate. 2-Phosphoglycolate + H2O <=> Glycolate + Orthophosphate (R01334, EC 3.1.3.18). Catalysed by phosphoglycolate phosphatase: JYB85_07810, JYB85_17505.
Glyoxylate + L-Glutamate <=> 2-Oxoglutarate + Glycine. Glycine + 2-Oxoglutarate <=> Glyoxylate + L-Glutamate (R00372, EC 2.6.1.44). Catalysed by alanine-glyoxylate transaminase / serine-glyoxylate transaminase / serine-pyruvate transaminase: JYB85_17125.
Glycine <=> L-Serine. 5,10-Methylenetetrahydrofolate + Glycine + H2O <=> Tetrahydrofolate + L-Serine (R00945, EC 2.1.2.1). Catalysed by glycine hydroxymethyltransferase: JYB85_04835.
L-Serine + Glyoxylate <=> Hydroxypyruvate + Glycine (R00588, EC 2.6.1.45). Catalysed by alanine-glyoxylate transaminase / serine-glyoxylate transaminase / serine-pyruvate transaminase: JYB85_17125.
Hydroxypyruvate <=> D-Glycerate. D-Glycerate + NAD+ <=> Hydroxypyruvate + NADH + H+ (R01388, EC 1.1.1.29). Catalysed by glycerate dehydrogenase: JYB85_03460.
Glycine <=> Ammonia. Glycine + Tetrahydrofolate + NAD+ <=> 5,10-Methylenetetrahydrofolate + Ammonia + CO2 + NADH + H+ (R01221, EC 1.4.1.27). Catalysed by glycine cleavage system P protein (glycine dehydrogenase): gcvP (JYB85_03675); dihydrolipoyl dehydrogenase: lpdA (JYB85_16845); glycine cleavage system T protein (aminomethyltransferase): gcvT (JYB85_03665); glycine cleavage system H protein: gcvH (JYB85_03670).
D-Mannose 6-phosphate <=> D-Mannose 1-phosphate (R01818, EC 5.4.2.8). Catalysed by phosphomannomutase: JYB85_06360.
Indoleglycerol phosphate <=> Indole. Indoleglycerol phosphate <=> Indole + D-Glyceraldehyde 3-phosphate (R02340, EC 4.2.1.20). Catalysed by tryptophan synthase alpha chain: trpA; tryptophan synthase beta chain: trpB.
L-Methionine <=> S-Adenosyl-L-methionine. Orthophosphate + Diphosphate + S-Adenosyl-L-methionine <=> ATP + L-Methionine + H2O (R00177, EC 2.5.1.6). Catalysed by S-adenosylmethionine synthetase: JYB85_13990.
Prephenate <=> L-Arogenate. Oxaloacetate + L-Arogenate <=> L-Aspartate + Prephenate (R01731, EC 2.6.1.57). Catalysed by aromatic-amino-acid transaminase: JYB85_08820.
L-Arogenate <=> L-Phenylalanine. L-Arogenate <=> L-Phenylalanine + H2O + CO2 (R00691, EC 4.2.1.51). Catalysed by chorismate mutase / prephenate dehydratase: JYB85_04265.
L-Glutamate + L-Cysteine => gamma-L-Glutamyl-L-cysteine. ATP + L-Glutamate + L-Cysteine <=> ADP + Orthophosphate + gamma-L-Glutamyl-L-cysteine (R00894, EC 6.3.2.2). Catalysed by glutamate---cysteine ligase: JYB85_12880.
trans,trans-Farnesyl diphosphate <=> di-trans,poly-cis-Undecaprenyl diphosphate. trans,trans-Farnesyl diphosphate + 8 Isopentenyl diphosphate <=> di-trans,poly-cis-Undecaprenyl diphosphate + 8 Diphosphate (R06447, EC 2.5.1.31). Catalysed by undecaprenyl diphosphate synthase: uppS (JYB85_05620).
trans,trans-Farnesyl diphosphate <=> all-trans-Octaprenyl diphosphate. trans,trans-Farnesyl diphosphate + 5 Isopentenyl diphosphate <=> all-trans-Octaprenyl diphosphate + 5 Diphosphate (R09248, EC 2.5.1.90). Catalysed by octaprenyl-diphosphate synthase: ispB (JYB85_03365).
Acyl-carrier protein + Malonyl-CoA <=> Malonyl-[acyl-carrier protein]. Malonyl-CoA + Acyl-carrier protein <=> CoA + Malonyl-[acyl-carrier protein] (R01626, EC 2.3.1.39). Catalysed by [acyl-carrier-protein] S-malonyltransferase: fabD (JYB85_07840).
Acetyl-CoA <=> Malonyl-CoA. ATP + Acetyl-CoA + HCO3- <=> ADP + Orthophosphate + Malonyl-CoA (R00742, EC 6.4.1.2). Catalysed by acetyl-CoA carboxylase biotin carboxyl carrier protein: accB (JYB85_16680).
Acetate <=> Acetyl-CoA. ATP + Acetate + CoA <=> AMP + Diphosphate + Acetyl-CoA (R00235, EC 6.2.1.1). Catalysed by acetyl-CoA synthetase: acs (JYB85_10305).
Propanoyl-CoA + Acetyl-CoA <=> 2-Methylacetoacetyl-CoA. Propanoyl-CoA + Acetyl-CoA <=> CoA + 2-Methylacetoacetyl-CoA (R00927, EC 2.3.1.16). Catalysed by acetyl-CoA acyltransferase: fadA, fadI.
cis-beta-D-Glucosyl-2-hydroxycinnamate <=> cis-2-Hydroxycinnamate. cis-beta-D-Glucosyl-2-hydroxycinnamate + H2O <=> cis-2-Hydroxycinnamate + D-Glucose (R04998, EC 3.2.1.21). Catalysed by beta-glucosidase: JYB85_06065; beta-glucosidase: JYB85_06055.
Acetaldehyde <=> Acetate. Acetaldehyde + NADP+ + H2O <=> Acetate + NADPH + H+ (R00711, EC 1.2.1.-). Catalysed by aldehyde dehydrogenase: JYB85_17850.
Malonyl-CoA <=> Dodecanoyl-[acyl-carrier protein]. Malonyl-CoA + Acetyl-CoA <=> Dodecanoyl-[acyl-carrier protein] (R11671). Catalysed by 3-oxoacyl-[acyl-carrier protein] reductase: JYB85_05975; [acyl-carrier-protein] S-malonyltransferase: fabD.
L-Aspartate <=> Oxaloacetate. L-Aspartate + 2-Oxoglutarate <=> Oxaloacetate + L-Glutamate (R00355, EC 2.6.1.1). Catalysed by aspartate aminotransferase: JYB85_09190.
Oxaloacetate <=> Phosphoenolpyruvate. ATP + Oxaloacetate <=> ADP + Phosphoenolpyruvate + CO2 (R00341, EC 4.1.1.49). Catalysed by phosphoenolpyruvate carboxykinase (ATP): JYB85_00790.
Pyruvate <=> Phosphoenolpyruvate. ATP + Pyruvate + H2O <=> AMP + Phosphoenolpyruvate + Orthophosphate (R00199, EC 2.7.9.2). Catalysed by pyruvate, water dikinase: ppsA (JYB85_10270).
Pyruvate <=> Phosphoenolpyruvate. ATP + Pyruvate <=> ADP + Phosphoenolpyruvate (R00200, EC 2.7.1.40). Catalysed by pyruvate kinase: pyk (JYB85_08765).
Pyruvate <=> Acetyl-CoA. Pyruvate + CoA + NAD+ <=> Acetyl-CoA + CO2 + NADH + H+ (R00209, EC 1.2.1.104). Catalysed by pyruvate dehydrogenase E1 component: aceE (JYB85_16855); dihydrolipoyl dehydrogenase: lpdA; pyruvate dehydrogenase E2 component (dihydrolipoyllysine-residue acetyltransferase): aceF (JYB85_16850).
Pyruvate <=> Acetyl-CoA. 2 Reduced ferredoxin + Acetyl-CoA + CO2 + 2 H+ <=> 2 Oxidized ferredoxin + Pyruvate + CoA (R01196, EC 1.2.7.11). Catalysed by 2-oxoglutarate/2-oxoacid ferredoxin oxidoreductase subunit alpha: JYB85_15830; 2-oxoglutarate/2-oxoacid ferredoxin oxidoreductase subunit beta: JYB85_15825.
4-Coumarate <=> 4-Hydroxystyrene. 4-Coumarate <=> 4-Hydroxystyrene + CO2 (R02952, EC 4.1.1.102). Catalysed by flavin prenyltransferase: JYB85_14650.
L-Tyrosine <=> 3-(4-Hydroxyphenyl)pyruvate. L-Tyrosine + 2-Oxoglutarate <=> 3-(4-Hydroxyphenyl)pyruvate + L-Glutamate (R00734, EC 2.6.1.1, 2.6.1.57, 2.6.1.9). Catalysed by aspartate aminotransferase: JYB85_09190; histidinol-phosphate aminotransferase: JYB85_08035; aromatic-amino-acid transaminase: JYB85_08820.
Dimethylallyl diphosphate <=> tRNA containing 6-isopentenyladenosine. Dimethylallyl diphosphate + tRNA adenine <=> Diphosphate + tRNA containing 6-isopentenyladenosine (R01122, EC 2.5.1.75). Catalysed by tRNA dimethylallyltransferase: miaA (JYB85_15360).
Dimethylallyl diphosphate <=> 1-Hydroxy-2-methyl-2-butenyl 4-diphosphate. Dimethylallyl diphosphate + 2 Oxidized ferredoxin + H2O <=> 1-Hydroxy-2-methyl-2-butenyl 4-diphosphate + 2 Reduced ferredoxin + 2 H+ (R08210, EC 1.17.7.4). Catalysed by 4-hydroxy-3-methylbut-2-en-1-yl diphosphate reductase: ispH.
Menaquinone <=> Menaquinol. Menaquinone + H+ + NADH <=> Menaquinol + NAD+ (R02964, EC 1.6.5.2). Catalysed by NAD(P)H dehydrogenase (quinone): JYB85_18505.
Phylloquinol <=> Phylloquinone. Phylloquinone + NADH + H+ <=> Phylloquinol + NAD+ (R03816, EC 1.6.5.2). Catalysed by NAD(P)H dehydrogenase (quinone): JYB85_18505.
L-Valine <=> 3-Methyl-2-oxobutanoic acid. L-Valine + Pyruvate <=> 3-Methyl-2-oxobutanoic acid + L-Alanine (R01215, EC 2.6.1.66). Catalysed by alanine-synthesizing transaminase: JYB85_09370.
L-Valine <=> 3-Methyl-2-oxobutanoic acid. L-Valine + H2O + NAD+ <=> 3-Methyl-2-oxobutanoic acid + Ammonia + NADH + H+ (R01434, EC 1.4.1.9). Catalysed by leucine dehydrogenase: JYB85_10245.
L-Isoleucine <=> (S)-3-Methyl-2-oxopentanoic acid. L-Isoleucine + NAD+ + H2O <=> (S)-3-Methyl-2-oxopentanoic acid + Ammonia + NADH + H+ (R02196, EC 1.4.1.9). Catalysed by leucine dehydrogenase: JYB85_10245.
2-Oxoglutarate <=> Succinyl-CoA. 2 Reduced ferredoxin + Succinyl-CoA + CO2 + 2 H+ <=> 2 Oxidized ferredoxin + 2-Oxoglutarate + CoA (R01197, EC 1.2.7.11, 1.2.7.3). Catalysed by 2-oxoglutarate/2-oxoacid ferredoxin oxidoreductase subunit alpha: JYB85_15830; 2-oxoglutarate/2-oxoacid ferredoxin oxidoreductase subunit beta: JYB85_15825.
2-Oxoglutarate <=> Succinyl-CoA. 2-Oxoglutarate + CoA + NAD+ <=> Succinyl-CoA + CO2 + NADH + H+ (R08549, EC 1.2.1.105). Catalysed by 2-oxoglutarate dehydrogenase E1 component: sucA (JYB85_07180); dihydrolipoyl dehydrogenase: lpdA; 2-oxoglutarate dehydrogenase E2 component (dihydrolipoamide succinyltransferase): odhB (JYB85_07185).
L-Glutamate <=> 2-Oxoglutarate. 2 L-Glutamate + NADP+ <=> L-Glutamine + 2-Oxoglutarate + NADPH + H+ (R00114, EC 1.4.1.13). Catalysed by glutamate synthase (NADPH) large chain: gltB (JYB85_04070); glutamate synthase (NADPH) small chain: JYB85_04065.
L-Glutamate <=> L-Glutamyl 5-phosphate. ATP + L-Glutamate <=> ADP + L-Glutamyl 5-phosphate (R00239, EC 2.7.2.11). Catalysed by glutamate 5-kinase: proB (JYB85_13160).
L-Glutamate <=> N-Acetyl-L-glutamate. Acetyl-CoA + L-Glutamate <=> CoA + N-Acetyl-L-glutamate (R00259, EC 2.3.1.1). Catalysed by amino-acid N-acetyltransferase: argA (JYB85_01665).
N-Acetyl-L-glutamate <=> N-Acetyl-L-glutamate 5-phosphate. ATP + N-Acetyl-L-glutamate <=> ADP + N-Acetyl-L-glutamate 5-phosphate (R02649, EC 2.7.2.8). Catalysed by acetylglutamate kinase: argB (JYB85_01310).
Uroporphyrinogen I <=> Coproporphyrinogen I. Uroporphyrinogen I <=> Coproporphyrinogen I + 4 CO2 (R04972, EC 4.1.1.37). Catalysed by uroporphyrinogen decarboxylase: hemE.
Heme <=> Heme O. Heme + H2O + trans,trans-Farnesyl diphosphate <=> Heme O + Diphosphate (R07411, EC 2.5.1.141). Catalysed by heme o synthase: JYB85_18180.
Heme O <=> Heme A. Heme O + H2O + 2 Acceptor <=> Heme A + 2 Reduced acceptor (R07412, EC 1.17.99.9). Catalysed by heme a synthase: JYB85_18175.
3-Phospho-D-glycerate <=> 3-Phospho-D-glyceroyl phosphate. ATP + 3-Phospho-D-glycerate <=> ADP + 3-Phospho-D-glyceroyl phosphate (R01512, EC 2.7.2.3). Catalysed by phosphoglycerate kinase: JYB85_13975.
3-Phospho-D-glycerate <=> 3-Phosphonooxypyruvate. 3-Phospho-D-glycerate + NAD+ <=> 3-Phosphonooxypyruvate + NADH + H+ (R01513, EC 1.1.1.95). Catalysed by D-3-phosphoglycerate dehydrogenase / 2-oxoglutarate reductase: serA (JYB85_03295).
L-Serine <=> Pyruvate. L-Serine <=> Pyruvate + Ammonia (R00220, EC 4.3.1.17, 4.3.1.19). Catalysed by L-serine dehydratase: JYB85_07040; threonine dehydratase: JYB85_01475, ilvA (JYB85_17130).
L-Serine <=> O-Phospho-L-serine. O-Phospho-L-serine + H2O <=> L-Serine + Orthophosphate (R00582, EC 3.1.3.3). Catalysed by phosphoserine phosphatase: serB (JYB85_04685).
O-Phospho-L-serine <=> 3-Phosphonooxypyruvate. O-Phospho-L-serine + 2-Oxoglutarate <=> 3-Phosphonooxypyruvate + L-Glutamate (R04173, EC 2.6.1.52). Catalysed by phosphoserine aminotransferase: serC (JYB85_09195).
L-Cystathionine <=> L-Homocysteine. L-Cystathionine + H2O <=> L-Homocysteine + Ammonia + Pyruvate (R01286, EC 4.4.1.13). Catalysed by cysteine-S-conjugate beta-lyase: JYB85_07710.
L-Homocysteine <=> L-Methionine. 5-Methyltetrahydrofolate + L-Homocysteine <=> Tetrahydrofolate + L-Methionine (R00946, EC 2.1.1.13). Catalysed by 5-methyltetrahydrofolate--homocysteine methyltransferase: metH (JYB85_14410).
2-(2'-Methylthio)ethylmalic acid <=> 3-(2'-Methylthio)ethylmalic acid (R08620, EC 4.2.1.170). Catalysed by 3-isopropylmalate/(R)-2-methylmalate dehydratase large subunit: leuC.
2-Oxo-5-methylthiopentanoic acid <=> Homomethionine. 2-Oxo-5-methylthiopentanoic acid + L-Amino acid <=> Homomethionine + 2-Oxo acid (R08622, EC 2.6.1.-). Catalysed by branched-chain amino acid aminotransferase: JYB85_17260.
L-Homocysteine <=> L-Methionine. 5-Methyltetrahydropteroyltri-L-glutamate + L-Homocysteine <=> Tetrahydropteroyltri-L-glutamate + L-Methionine (R04405, EC 2.1.1.14). Catalysed by 5-methyltetrahydropteroyltriglutamate--homocysteine methyltransferase: metE (JYB85_13830).
D-Glycerate <=> 2-Phospho-D-glycerate. D-Glycerate + ATP <=> 2-Phospho-D-glycerate + ADP (R08572, EC 2.7.1.165). Catalysed by glycerate 2-kinase: JYB85_06430.
2-Phospho-D-glycerate <=> Phosphoenolpyruvate. 2-Phospho-D-glycerate <=> Phosphoenolpyruvate + H2O (R00658, EC 4.2.1.11). Catalysed by enolase 1/2/3: eno (JYB85_13035).
2-Phospho-D-glycerate <=> 3-Phospho-D-glycerate (R01518, EC 5.4.2.12). Catalysed by 2,3-bisphosphoglycerate-independent phosphoglycerate mutase: JYB85_00245.
Ammonia <=> L-Glutamine. L-Glutamine + H2O <=> L-Glutamate + Ammonia (R00256, EC 3.5.1.2, 6.3.5.5). Catalysed by glutaminase: glsB (JYB85_04920); carbamoyl-phosphate synthase large subunit: carB; carbamoyl-phosphate synthase small subunit: carA.
L-Proline <=> (S)-1-Pyrroline-5-carboxylate. L-Proline + Quinone <=> (S)-1-Pyrroline-5-carboxylate + Hydroquinone (R01253, EC 1.5.5.2). Catalysed by RHH-type transcriptional regulator, proline utilization regulon repressor / proline dehydrogenase / delta 1-pyrroline-5-carboxylate dehydrogenase: putA (JYB85_03785).
ATP + Glycerol <=> ADP + sn-Glycerol 3-phosphate (R00847, EC 2.7.1.30). Catalysed by glycerol kinase: glpK (JYB85_01715).
CDP-diacylglycerol <=> Phosphatidylserine. CDP-diacylglycerol + L-Serine <=> CMP + Phosphatidylserine (R01800, EC 2.7.8.8). Catalysed by CDP-diacylglycerol---serine O-phosphatidyltransferase: pssA (JYB85_09135); CDP-diacylglycerol---serine O-phosphatidyltransferase: pssA (JYB85_13645).
Phosphatidylserine <=> Phosphatidylethanolamine. Phosphatidylserine <=> Phosphatidylethanolamine + CO2 (R02055, EC 4.1.1.65). Catalysed by phosphatidylserine decarboxylase: psd (JYB85_15430).
Phosphatidate <=> CDP-diacylglycerol. CTP + Phosphatidate <=> Diphosphate + CDP-diacylglycerol (R01799, EC 2.7.7.41). Catalysed by phosphatidate cytidylyltransferase: JYB85_05625.
Phosphatidate <=> 1-Acyl-sn-glycerol 3-phosphate. Phosphatidate + CoA <=> 1-Acyl-sn-glycerol 3-phosphate + Acyl-CoA (R02241, EC 2.3.1.51). Catalysed by 1-acyl-sn-glycerol-3-phosphate acyltransferase: JYB85_15970.
1,2-Diacyl-sn-glycerol <=> Phosphatidate. ATP + 1,2-Diacyl-sn-glycerol <=> ADP + Phosphatidate (R02240, EC 2.7.1.107). Catalysed by diacylglycerol kinase (ATP): JYB85_07765.
Phosphatidylcholine <=> (9Z,12Z,15Z)-Octadecatrienoic acid. Phosphatidylcholine + H2O <=> 1-Acyl-sn-glycero-3-phosphocholine + (9Z,12Z,15Z)-Octadecatrienoic acid (R07859, EC 3.1.1.4). Catalysed by phospholipase A1/A2: JYB85_03160.

Name of this pathway: Biosynthesis of secondary metabolites - Shewanella sedimentimangrovi
KEGG pathway ssem01110
